Tryptophan metabolism in Helicobacter pylori Hp A 17
Subsystem of AGORA2 Helicobacter pylori Hp A 17, a genome-scale metabolic model of Helicobacter pylori Hp A 17, version 2.01. It holds 13 reactions and 20 genes.
Reactions are grouped by the subsystem they have in other AGORA2 strains.

1. Acetyl Coenzyme A C-Acetyltransferase, EC 2.3.1.9
   2 Acetyl-CoA <-> Acetoacetyl-CoA + CoA  (cytoplasm)
   Genes: AYS14_RS03675 or WP_001877920.1 or AYS14_RS03675

2. 2-Aminomuconate Reductase, EC 1.5.1.-
   2-aminomuconate(2-) + H2O + H+ + NADPH -> 2-oxoadipate(2-) + NADP+ + Ammonium  (cytoplasm)
   Genes: WP_001169399.1

3. anthranilate synthase, EC 4.1.3.27
   chorismate + L-glutamine -> anthranilate + L-glutamate + H+ + Pyruvate  (cytoplasm)
   Genes: 992036.3.1403_2.peg or 992036.3.1404_1.peg

4. anthranilate phosphoribosyltransferase, EC 2.4.2.18
   anthranilate + 5-Phospho-alpha-D-ribose 1-diphosphate -> Diphosphate + N-(5-Phospho-D-ribosyl)anthranilate  (cytoplasm)
   Genes: 992036.3.1402_5.peg

5. phosphoribosylanthranilate isomerase, EC 5.3.1.24
   N-(5-Phospho-D-ribosyl)anthranilate <-> 1-(2-Carboxyphenylamino)-1-deoxy-D-ribulose 5-phosphate  (cytoplasm)
   Genes: 992036.3.1401_9_6.peg

6. indole-3-glycerol-phosphate synthase, EC 4.1.1.48
   1-(2-Carboxyphenylamino)-1-deoxy-D-ribulose 5-phosphate + H+ -> C-(3-Indolyl)-glycerol 3-phosphate + CO2 + H2O  (cytoplasm)
   Genes: 992036.3.1401_9_6.peg

7. tryptophan synthase (indoleglycerol phosphate), EC 4.2.1.20
   C-(3-Indolyl)-glycerol 3-phosphate + L-serine -> Glyceraldehyde 3-phosphate + H2O + L-tryptophan  (cytoplasm)
   Genes: 992036.3.1399_10.peg or 992036.3.1400_11.peg

8. (1S,2R)-1-C-(indol-3-yl)glycerol 3-phosphate, EC 4.2.1.20
   C-(3-Indolyl)-glycerol 3-phosphate <-> Glyceraldehyde 3-phosphate + Indole  (cytoplasm)
   Genes: (AYS14_RS06640 and AYS14_RS06635) or AYS14_RS01200

9. tryptophan synthase (indole), EC 4.2.1.122, 4.2.1.20
   Indole + L-serine -> H2O + L-tryptophan  (cytoplasm)
   Genes: (AYS14_RS06635 and AYS14_RS06640) or AYS14_RS01200

10. anthranilate synthase 2, EC 4.1.3.27
   chorismate + Ammonium -> anthranilate + H2O + H+ + Pyruvate  (cytoplasm)
   Genes: AYS14_RS06660 and AYS14_RS06655

11. 5-(2-Formylethyl)-4,6-dihydroxypicolinate: NADP+ Oxidoreductase
   5-(beta-Formylethyl)-4,6-dihydroxypicolinate + H2O + NADP+ <-> 5-(beta-Carboxyethyl)-4,6-dihydroxypicolinate + 2 H+ + NADPH  (cytoplasm)
   Genes: AYS14_RS06170 or WP_000860854.1

12. 5-(2-Formylethyl)-4,6-dihydroxypicolinate: NAD+ Oxidoreductase
   5-(beta-Formylethyl)-4,6-dihydroxypicolinate + H2O + NAD+ <-> 5-(beta-Carboxyethyl)-4,6-dihydroxypicolinate + 2 H+ + NADH  (cytoplasm)
   Genes: WP_000860854.1 or AYS14_RS06170

13. Catalase, EC 1.11.1.6
   2 3-hydroxyanthranilate + 4 O2 -> Cinnavalininate + 2 Hydrogen peroxide + 4 H+ + 2 superoxide  (cytoplasm)
   Genes: WP_000247318.1 or AYS14_RS02685 or AYS14_RS04550 or WP_000719619.1